A KEGG organism pathway
Organism: Escherichia coli DH1 (Prokaryotes > Bacteria > Enterobacteria > Escherichia)
The steps and any description are KEGG's general ones. This genome's genes are matched to them by orthology.

Reaction sequence 1:
(1) Pyruvate + Thiamin diphosphate => 2-(alpha-Hydroxyethyl)thiamine diphosphate. Pyruvate + Thiamin diphosphate <=> 2-(alpha-Hydroxyethyl)thiamine diphosphate + CO2 (R00014, EC 1.2.4.1). Catalysed by pyruvate dehydrogenase E1 component: aceE (ECDH1ME8569_0108).
(2) 2-(alpha-Hydroxyethyl)thiamine diphosphate + Enzyme N6-(lipoyl)lysine <=> [Dihydrolipoyllysine-residue acetyltransferase] S-acetyldihydrolipoyllysine + Thiamin diphosphate (R03270, EC 1.2.4.1). Catalysed by pyruvate dehydrogenase E1 component: aceE.
(3) [Dihydrolipoyllysine-residue acetyltransferase] S-acetyldihydrolipoyllysine <=> Acetyl-CoA + Enzyme N6-(dihydrolipoyl)lysine. Acetyl-CoA + Enzyme N6-(dihydrolipoyl)lysine <=> CoA + [Dihydrolipoyllysine-residue acetyltransferase] S-acetyldihydrolipoyllysine (R02569, EC 2.3.1.12). Catalysed by pyruvate dehydrogenase E2 component (dihydrolipoyllysine-residue acetyltransferase): aceF (ECDH1ME8569_0109).
Alternative to steps 1-3: Pyruvate => Acetyl-CoA. Pyruvate + CoA + NAD+ <=> Acetyl-CoA + CO2 + NADH + H+ (R00209, EC 1.2.1.104). Catalysed by pyruvate dehydrogenase E1 component: aceE; dihydrolipoyl dehydrogenase: lpd (ECDH1ME8569_0110); pyruvate dehydrogenase E2 component (dihydrolipoyllysine-residue acetyltransferase): aceF. Alternatively: 2 Reduced ferredoxin + Acetyl-CoA + CO2 + 2 H+ <=> 2 Oxidized ferredoxin + Pyruvate + CoA (R01196, EC 1.2.7.1). Catalysed by pyruvate-ferredoxin/flavodoxin oxidoreductase: ydbK (ECDH1ME8569_1322). Alternatively: Pyruvate + CoA + Oxidized flavodoxin <=> Acetyl-CoA + CO2 + Reduced flavodoxin (R10866, EC 1.2.8.1). Catalysed by pyruvate-ferredoxin/flavodoxin oxidoreductase: ydbK.
(4) Enzyme N6-(dihydrolipoyl)lysine <=> Enzyme N6-(lipoyl)lysine. Enzyme N6-(dihydrolipoyl)lysine + NAD+ <=> Enzyme N6-(lipoyl)lysine + NADH + H+ (R07618, EC 1.8.1.4). Catalysed by dihydrolipoyl dehydrogenase: lpd.

Reaction sequence 2:
(1) Acetyl-CoA <=> Acetyl phosphate. Acetyl-CoA + Orthophosphate <=> CoA + Acetyl phosphate (R00230, EC 2.3.1.8). Catalysed by phosphotransacetylase: eutD (ECDH1ME8569_2383); phosphate acetyltransferase: pta (ECDH1ME8569_2234).
(2) Acetyl phosphate <=> Acetate. ATP + Acetate <=> ADP + Acetyl phosphate (R00315, EC 2.7.2.1). Catalysed by acetate kinase: ackA (ECDH1ME8569_2233).

Reaction sequence 3:
(1) Phosphoenolpyruvate + CO2 => Oxaloacetate. Orthophosphate + Oxaloacetate <=> H2O + Phosphoenolpyruvate + CO2 (R00345, EC 4.1.1.31). Catalysed by phosphoenolpyruvate carboxylase: ppc (ECDH1ME8569_3824).
(2) Oxaloacetate <=> (S)-Malate. (S)-Malate + NAD+ <=> Oxaloacetate + NADH + H+ (R00342, EC 1.1.1.37). Catalysed by malate dehydrogenase: mdh (ECDH1ME8569_3124).

Further reactions:
(S)-Malate <=> Pyruvate + CO2. (S)-Malate + NADP+ <=> Pyruvate + CO2 + NADPH + H+ (R00216, EC 1.1.1.40). Catalysed by malate dehydrogenase (oxaloacetate-decarboxylating)(NADP+): maeB (ECDH1ME8569_2388).
Pyruvate <=> Phosphoenolpyruvate. ATP + Pyruvate + H2O <=> AMP + Phosphoenolpyruvate + Orthophosphate (R00199, EC 2.7.9.2). Catalysed by pyruvate, water dikinase: pps (ECDH1ME8569_1646).
Phosphoenolpyruvate => Pyruvate. ATP + Pyruvate <=> ADP + Phosphoenolpyruvate (R00200, EC 2.7.1.40). Catalysed by pyruvate kinase: pykF (ECDH1ME8569_1620), pykA (ECDH1ME8569_1801).
Acetyl phosphate => Acetate. Acetyl phosphate + H2O <=> Acetate + Orthophosphate (R00317, EC 3.6.1.7). Catalysed by acylphosphatase: yccX (ECDH1ME8569_0921).
Acetyl-CoA + Formate <=> Pyruvate. Acetyl-CoA + Formate <=> CoA + Pyruvate (R00212, EC 2.3.1.54). Catalysed by formate C-acetyltransferase: tdcE (ECDH1ME8569_3007), pflB (ECDH1ME8569_0854).
Acetate <=> Acetyl adenylate. ATP + Acetate <=> Diphosphate + Acetyl adenylate (R00316, EC 6.2.1.1). Catalysed by acetyl-CoA synthetase: acs (ECDH1ME8569_3927).
Acetyl adenylate <=> Acetyl-CoA. Acetyl adenylate + CoA <=> AMP + Acetyl-CoA (R00236, EC 6.2.1.1). Catalysed by acetyl-CoA synthetase: acs.
Acetyl-CoA => Acetoacetyl-CoA. 2 Acetyl-CoA <=> CoA + Acetoacetyl-CoA (R00238, EC 2.3.1.9). Catalysed by acetyl-CoA C-acetyltransferase: atoB (ECDH1ME8569_2159), yqeF (ECDH1ME8569_2751).
Acetyl-CoA => (S)-Malate. (S)-Malate + CoA <=> Acetyl-CoA + H2O + Glyoxylate (R00472, EC 2.3.3.9). Catalysed by malate synthase: aceB (ECDH1ME8569_3870), glcB (ECDH1ME8569_2875).
(S)-Malate <=> Pyruvate. (S)-Malate + NAD+ <=> Pyruvate + CO2 + NADH + H+ (R00214, EC 1.1.1.38). Catalysed by malate dehydrogenase (oxaloacetate-decarboxylating): maeA (ECDH1ME8569_1422).
Pyruvate => Acetate. Pyruvate + Ubiquinone + H2O <=> Acetate + Ubiquinol + CO2 (R03145, EC 1.2.5.1). Catalysed by pyruvate dehydrogenase (quinone): poxB (ECDH1ME8569_0823).
Acetyl-CoA => Malonyl-CoA. ATP + Acetyl-CoA + HCO3- <=> ADP + Orthophosphate + Malonyl-CoA (R00742, EC 6.4.1.2). Catalysed by acetyl-CoA carboxylase, biotin carboxylase subunit: accC (ECDH1ME8569_3142); acetyl-CoA carboxylase carboxyl transferase subunit alpha: accA (ECDH1ME8569_0178); acetyl-CoA carboxylase carboxyl transferase subunit beta: accD (ECDH1ME8569_2254); acetyl-CoA carboxylase biotin carboxyl carrier protein: accB (ECDH1ME8569_3141).
Acetyl-CoA => alpha-Isopropylmalate. alpha-Isopropylmalate + CoA <=> Acetyl-CoA + 3-Methyl-2-oxobutanoic acid + H2O (R01213, EC 2.3.3.13). Catalysed by 2-isopropylmalate synthase: leuA (ECDH1ME8569_0072).
Pyruvate <=> (R)-Lactate. (R)-Lactate + Quinone <=> Pyruvate + Hydroquinone (R11591, EC 1.1.5.12). Catalysed by D-lactate dehydrogenase (quinone): dld (ECDH1ME8569_2069).
(R)-Lactate <=> Pyruvate. (R)-Lactate + NAD+ <=> Pyruvate + NADH + H+ (R00704, EC 1.1.1.28). Catalysed by D-lactate dehydrogenase (quinone): dld; D-lactate dehydrogenase: ldhA (ECDH1ME8569_1325).
Oxaloacetate <=> Phosphoenolpyruvate. ATP + Oxaloacetate <=> ADP + Phosphoenolpyruvate + CO2 (R00341, EC 4.1.1.49). Catalysed by phosphoenolpyruvate carboxykinase (ATP): pck (ECDH1ME8569_3282).
Phosphoenolpyruvate => Pyruvate. Nucleoside triphosphate + Pyruvate <=> NDP + Phosphoenolpyruvate (R02320, EC 2.7.1.40). Catalysed by pyruvate kinase: pykF, pykA.
(S)-Malate <=> Fumarate. (S)-Malate <=> Fumarate + H2O (R01082, EC 4.2.1.2). Catalysed by fumarate hydratase D: ydhZ (ECDH1ME8569_1619); fumarate hydratase, class I: fumA (ECDH1ME8569_1555), fumB (ECDH1ME8569_3981); fumarate hydratase, class II: fumC (ECDH1ME8569_1554); fumarate hydratase E: yggD (ECDH1ME8569_2830).
Fumarate => Succinate. Quinone + Succinate <=> Hydroquinone + Fumarate (R02164, EC 1.3.5.1). Catalysed by succinate dehydrogenase flavoprotein subunit: frdA (ECDH1ME8569_4014); succinate dehydrogenase iron-sulfur subunit: frdB (ECDH1ME8569_4013); succinate dehydrogenase subunit C: frdC (ECDH1ME8569_4012); succinate dehydrogenase subunit D: frdD (ECDH1ME8569_4011).
(S)-Malate <=> Oxaloacetate. (S)-Malate + FAD <=> Oxaloacetate + FADH2 (R01257, EC 1.1.5.4). Catalysed by malate dehydrogenase (quinone): mqo (ECDH1ME8569_2146).
(S)-Lactate => Pyruvate. (S)-Lactate + 2 Ferricytochrome c <=> Pyruvate + 2 Ferrocytochrome c + 2 H+ (R00196, EC 1.1.2.3). Catalysed by L-lactate dehydrogenase (cytochrome): lldD (ECDH1ME8569_3490).
Ethanol <=> Acetaldehyde. Ethanol + NADP+ <=> Acetaldehyde + NADPH + H+ (R00746, EC 1.1.1.2). Catalysed by alcohol/geraniol dehydrogenase (NADP+): yjgB (ECDH1ME8569_4123); alcohol dehydrogenase (NADP+): yahK (ECDH1ME8569_0313).
Acetaldehyde <=> Acetyl-CoA. Acetaldehyde + CoA + NAD+ <=> Acetyl-CoA + NADH + H+ (R00228, EC 1.2.1.10). Catalysed by aldehyde dehydrogenase: eutE (ECDH1ME8569_2380); acetaldehyde dehydrogenase / alcohol dehydrogenase: adhE (ECDH1ME8569_1179); acetaldehyde dehydrogenase: mhpF (ECDH1ME8569_0338).
Acetaldehyde <=> Acetate. Acetaldehyde + NADP+ + H2O <=> Acetate + NADPH + H+ (R00711, EC 1.2.1.-). Catalysed by aldehyde dehydrogenase: aldB (ECDH1ME8569_3470).
Ethanol <=> Acetaldehyde. Ethanol + NAD+ <=> Acetaldehyde + NADH + H+ (R00754, EC 1.1.1.1). Catalysed by S-(hydroxymethyl)glutathione dehydrogenase / alcohol dehydrogenase: frmA (ECDH1ME8569_0343); alcohol dehydrogenase: eutG (ECDH1ME8569_2378); acetaldehyde dehydrogenase / alcohol dehydrogenase: adhE; alcohol dehydrogenase, propanol-preferring: adhP (ECDH1ME8569_1421); alcohol dehydrogenase: yiaY (ECDH1ME8569_3471).
(R)-S-Lactoylglutathione => (R)-Lactate. (R)-S-Lactoylglutathione + H2O <=> Glutathione + (R)-Lactate (R01736, EC 3.1.2.6). Catalysed by hydroxyacylglutathione hydrolase: gloB (ECDH1ME8569_0200), ycbL (ECDH1ME8569_0878).
Methylglyoxal => Pyruvate. Methylglyoxal + NAD+ + H2O <=> Pyruvate + NADH + H+ (R00203, EC 1.2.1.22). Catalysed by lactaldehyde dehydrogenase / glycolaldehyde dehydrogenase: aldA (ECDH1ME8569_1358).
(S)-Lactaldehyde => (S)-Lactate. (S)-Lactaldehyde + NAD+ + H2O <=> (S)-Lactate + NADH + H+ (R01446, EC 1.2.1.22). Catalysed by lactaldehyde dehydrogenase / glycolaldehyde dehydrogenase: aldA.
Methylglyoxal => (R)-Lactate. (R)-Lactate <=> Methylglyoxal + H2O (R09796, EC 4.2.1.130). Catalysed by D-lactate dehydratase / protein deglycase: hchA (ECDH1ME8569_1907).
(R)-S-Lactoylglutathione <=> Methylglyoxal. (R)-S-Lactoylglutathione <=> Glutathione + Methylglyoxal (R02530, EC 4.4.1.5). Catalysed by lactoylglutathione lyase: gloA (ECDH1ME8569_1595).

Other genes on the map:
ghrB (ECDH1ME8569_3432): 2-keto-D-gluconate reductase [K00090; EC 1.1.1.79, 1.1.1.81, 1.1.1.215]

Name of this pathway: Pyruvate metabolism - Escherichia coli DH1
KEGG pathway edj00620
Class: Metabolism > Carbohydrate metabolism

Modules complete in this genome:
Phosphate acetyltransferase-acetate kinase pathway, acetyl-CoA => acetate (M00579)
CAM (Crassulacean acid metabolism), dark (M00168)
Pyruvate oxidation, pyruvate => acetyl-CoA (M00307)
